blankName (saracardoso/Metabolic_Models): genome-scale metabolic model of Homo sapiens
File 31_scrEXT003_Memory CD8 Tcells.xml.gz in the GitHub repository saracardoso/Metabolic_Models.

The model has 11894 reactions, 7131 metabolites and 3052 genes. Metabolites by compartment: cytosol 2708, extracellular 1599, mitochondria 817, endoplasmic reticulum 783, peroxisome 422, lysosome 395, Golgi apparatus 286, nucleus 120, inner mitochondria 1.

Subsystems (reactions, genes):
- Transport reactions: 4034, 586
- Exchange/demand reactions: 1497, 0
- Drug metabolism: 572, 55
- Fatty acid oxidation: 455, 65
- Peptide metabolism: 242, 0
- Bile acid biosynthesis: 230, 97
- Formation and hydrolysis of cholesterol esters: 173, 4
- Leukotriene metabolism: 169, 205
- Carnitine shuttle (endoplasmic reticular): 131, 7
- Xenobiotics metabolism: 122, 98
- Sphingolipid metabolism: 120, 134
- Nucleotide metabolism: 118, 159
- Arachidonic acid metabolism: 118, 107
- Carnitine shuttle (mitochondrial): 112, 8
- Phenylalanine, tyrosine and tryptophan biosynthesis: 106, 109
- Purine metabolism: 104, 138
- Glycerophospholipid metabolism: 94, 109
- Inositol phosphate metabolism: 87, 108
- N-glycan metabolism: 84, 69
- Keratan sulfate degradation: 76, 13
- Omega-3 fatty acid metabolism: 75, 53
- Glycerolipid metabolism: 74, 66
- Pyrimidine metabolism: 73, 75
- Steroid metabolism: 73, 92
- Fatty acid activation (cytosolic): 67, 17
- Arginine and proline metabolism: 65, 53
- Glycine, serine and threonine metabolism: 63, 50
- Retinol metabolism: 63, 99
- Fatty acid biosynthesis: 62, 22
- Acyl-CoA hydrolysis: 62, 8
- Estrogen metabolism: 62, 71
- Folate metabolism: 62, 18
- Prostaglandin biosynthesis: 61, 39
- Beta oxidation of even-chain fatty acids (mitochondrial): 59, 13
- Keratan sulfate biosynthesis: 59, 22
- Cholesterol metabolism: 57, 31
- Carnitine shuttle (cytosolic): 56, 3
- Fatty acid activation (endoplasmic reticular): 55, 11
- Tyrosine metabolism: 53, 40
- Miscellaneous: 53, 68
- Valine, leucine, and isoleucine metabolism: 52, 48
- Beta oxidation of even-chain fatty acids (peroxisomal): 50, 9
- Blood group biosynthesis: 49, 16
- Tricarboxylic acid cycle and glyoxylate/dicarboxylate metabolism: 47, 53
- Chondroitin / heparan sulfate biosynthesis: 45, 44
- Vitamin E metabolism: 45, 55
- Chondroitin sulfate degradation: 44, 17
- Glycolysis / Gluconeogenesis: 40, 81
- Cysteine and methionine metabolism: 40, 39
- Glycosphingolipid biosynthesis-lacto and neolacto series: 40, 25
- Omega-6 fatty acid metabolism: 39, 38
- Starch and sucrose metabolism: 38, 31
- Beta oxidation of unsaturated fatty acids (n-9) (peroxisomal): 38, 9
- Beta oxidation of odd-chain fatty acids (mitochondrial): 38, 12
- Alanine, aspartate and glutamate metabolism: 37, 37
- Lysine metabolism: 37, 46
- Protein degradation: 35, 21
- Pyruvate metabolism: 33, 47
- Bile acid recycling: 33, 16
- Amino sugar and nucleotide sugar metabolism: 32, 31
- Fatty acid biosynthesis (unsaturated): 32, 15
- Glycosphingolipid biosynthesis-ganglio series: 32, 24
- Nicotinate and nicotinamide metabolism: 32, 48
- Fatty acid biosynthesis (even-chain): 30, 6
- Eicosanoid metabolism: 30, 32
- Heparan sulfate degradation: 30, 13
- Pentose phosphate pathway: 29, 29
- Fatty acid biosynthesis (odd-chain): 29, 1
- Linoleate metabolism: 29, 61
- Androgen metabolism: 29, 23
- Glycosylphosphatidylinositol (GPI)-anchor biosynthesis: 29, 25
- Vitamin D metabolism: 28, 10
- Cholesterol biosynthesis 1 (Bloch pathway): 27, 21
- Biopterin metabolism: 27, 12
- Pool reactions: 25, 19
- Protein assembly: 24, 13
- Beta oxidation of poly-unsaturated fatty acids (mitochondrial): 22, 11
- Galactose metabolism: 21, 29
- Propanoate metabolism: 21, 45
- Acylglycerides metabolism: 21, 39
- Beta oxidation of phytanic acid (peroxisomal): 21, 24
- Beta oxidation of unsaturated fatty acids (n-9) (mitochondrial): 21, 14
- Glycosphingolipid metabolism: 21, 78
- Isolated: 21, 474
- Aminoacyl-tRNA biosynthesis: 20, 20
- Fatty acid elongation (even-chain): 20, 15
- O-glycan metabolism: 19, 33
- Beta oxidation of di-unsaturated fatty acids (n-6) (peroxisomal): 19, 11
- Beta oxidation of di-unsaturated fatty acids (n-6) (mitochondrial): 19, 16
- Pantothenate and CoA biosynthesis: 19, 15
- Porphyrin metabolism: 18, 18
- Fructose and mannose metabolism: 17, 27
- Glutathione metabolism: 17, 33
- Beta oxidation of unsaturated fatty acids (n-7) (mitochondrial): 17, 14
- Cholesterol biosynthesis 3 (Kandustch-Russell pathway): 16, 9
- Pentose and glucuronate interconversions: 15, 13
- Histidine metabolism: 15, 45
- Tryptophan metabolism: 14, 19
- Biotin metabolism: 14, 4
- Beta-alanine metabolism: 13, 19
- Beta oxidation of branched-chain fatty acids (mitochondrial): 13, 10
- Serotonin and melatonin biosynthesis: 13, 29
- Metabolism of other amino acids: 12, 9
- Fatty acid elongation (odd-chain): 12, 15
- Fatty acid desaturation (even-chain): 12, 6
- Dietary fiber binding: 12, 0
- Glucocorticoid biosynthesis: 11, 8
- Ascorbate and aldarate metabolism: 11, 8
- Vitamin B6 metabolism: 11, 8
- Oxidative phosphorylation: 10, 100
- ROS detoxification: 10, 4
- Terpenoid backbone biosynthesis: 10, 8
- Glycosphingolipid biosynthesis-globo series: 10, 13
- Ubiquinone synthesis: 10, 3
- Artificial reactions: 9, 0
- Protein modification: 8, 205
- Sulfur metabolism: 8, 7
- C5-branched dibasic acid metabolism: 8, 3
- Carnitine shuttle (peroxisomal): 8, 7
- Beta oxidation of unsaturated fatty acids (n-7) (peroxisomal): 8, 9
- Ether lipid metabolism: 8, 40
- Phosphatidylinositol phosphate metabolism: 8, 9
- Butanoate metabolism: 7, 18
- Riboflavin metabolism: 6, 13
- Thiamine metabolism: 6, 3
- Vitamin A metabolism: 6, 7
- Phenylalanine metabolism: 6, 3
- Cholesterol biosynthesis 2: 4, 3
- Heme synthesis: 4, 2
- Vitamin B12 metabolism: 3, 2
- Heme degradation: 3, 3
- CoA synthesis: 3, 1
- Fatty acid desaturation (odd-chain): 2, 2
- Urea cycle: 2, 1
- Hippurate metabolism: 2, 0
- Lipoic acid metabolism: 1, 1
- Beta oxidation of odd-chain fatty acids (peroxisomal): 1, 0
- Vitamin C metabolism: 1, 0
- Vitamin B2 metabolism: 1, 1
- CoA catabolism: 1, 0

Biomass reaction Protein pool for biomass reaction: 0.0721 glycyl-tRNA(gly) + 0.0801 L-alanyl-tRNA(ala) + 0.0512 L-arginyl-tRNA(arg) + 0.0375 L-asparaginyl-tRNA(asn) + 0.0556 L-aspartyl-tRNA(asp) + 0.0183 L-cysteinyl-tRNA(cys) + 0.0428 L-glutaminyl-tRNA(gln) + 0.0783 L-glutamyl-tRNA(glu) + 0.0228 L-histidyl-tRNA(his) + 0.0442 L-isoleucyl-tRNA(ile) + 0.0911 L-leucyl-tRNA(leu) + 0.0719 L-lysyl-tRNA(lys) + 0.0222 L-methionyl-tRNA(met) + 0.0368 L-phenylalanyl-tRNA(phe) + 0.051 L-prolyl-tRNA(pro) + 0.0661 L-seryl-tRNA(ser) + 0.0535 L-threonyl-tRNA(thr) + 0.0098 L-tryptophanyl-tRNA(trp) + 0.0281 L-tyrosyl-tRNA(tyr) + 0.0667 L-valyl-tRNA(val) => 0.0801 tRNA(ala) + 0.0512 tRNA(arg) + 0.0375 tRNA(asn) + 0.0556 tRNA(asp) + 0.0183 tRNA(cys) + 0.0428 tRNA(gln) + 0.0783 tRNA(glu) + 0.0721 tRNA(gly) + 0.0228 tRNA(his) + 0.0442 tRNA(ile) + 0.0911 tRNA(leu) + 0.0719 tRNA(lys) + 0.0222 tRNA(met) + 0.0368 tRNA(phe) + 0.051 tRNA(pro) + 0.0661 tRNA(ser) + 0.0535 tRNA(thr) + 0.0098 tRNA(trp) + 0.0281 tRNA(tyr) + 0.0667 tRNA(val) + protein pool biomass

Biomass reaction Lipid pool for biomass reaction: 0.1155 cholesterol + 0.0115 cholesterol-ester pool + 0.0205 CL pool + 0.5029 PC-LD pool + 0.1905 PE-LD pool + 0.0692 PI pool + 0.019 PS-LD pool + 0.0613 SM pool + 0.0096 PG-CL pool => lipid pool biomass